One subsystem of Path2Models BMID000000142326, a genome-scale metabolic model of Natronococcus occultus SP4: 14 reactions and 16 genes.
The model assigns no subsystems; reactions are grouped by the KEGG pathway of their KEGG reaction, so a group may be only a fragment of its pathway. Arrows are two-way because the pipeline did not curate directions.

1. 5,6-Dihydrouracil amidohydrolase, EC 3.5.2.2
   H2O + 5,6-dihydrouracil ⇌ H(+) + N-carbamoyl-beta-alaninate  (intracellular)
   Genes: NATOC_RS15055 [Natoc_3149]

2. pyruvate:pyruvate acetaldehydetransferase (decarboxylating), EC 2.2.1.6, 4.1.3.18
   H(+) + 2 pyruvate ⇌ CO(2) + 2-acetyllactate  (intracellular)
   Genes: NATOC_RS05320 [Natoc_1109] or ilvN [Natoc_2725] or ilvB [Natoc_2726] or NATOC_RS20540 [Natoc_4297]

3. 2,3-Dihydroxy-3-methylbutanoate:NADP+ oxidoreductase (isomerizing), EC 1.1.1.86
   H(+) + 2-acetyllactate + NADPH ⇌ NADP(+) + 2,3-dihydroxy-3-methylbutanoate  (intracellular)
   Genes: ilvC [Natoc_2724]

4. 2,3-Dihydroxy-3-methylbutanoate hydro-lyase, EC 4.2.1.9
   2,3-dihydroxy-3-methylbutanoate ⇌ H2O + 3-methyl-2-oxobutanoate  (intracellular)
   Genes: ilvD [Natoc_3783]

5. L-Valine:2-oxoglutarate aminotransferase, EC 2.6.1.42, 2.6.1.6
   3-methyl-2-oxobutanoate + L-glutamate ⇌ L-valine zwitterion + 2-oxoglutarate  (intracellular)
   Genes: NATOC_RS03320 [Natoc_0688] or NATOC_RS12610 [Natoc_2628] or NATOC_RS07440 [Natoc_1558]

6. 5,10-Methylenetetrahydrofolate:3-methyl-2-oxobutanoate hydroxymethyltransferase, EC 2.1.2.11
   (6R)-5,10-methylenetetrahydrofolate + H2O + 3-methyl-2-oxobutanoate ⇌ (6S)-5,6,7,8-tetrahydrofolate + 2-dehydropantoate  (intracellular)
   Genes: panB [Natoc_2790]

7. (R)-Pantoate:NADP+ 2-oxidoreductase, EC 1.1.1.169
   H(+) + NADPH + 2-dehydropantoate ⇌ NADP(+) + (R)-pantoate  (intracellular)
   Genes: NATOC_RS19105 [Natoc_3996]

8. ATP:(R)-pantoate 4-phosphotransferase, EC 2.7.1.169
   H(+) + (R)-4-phosphonatopantoate + ADP ⇌ ATP + (R)-pantoate  (intracellular)
   Genes: NATOC_RS12910 [Natoc_2689]

9. N-[(R)-4'-Phosphopantothenoyl]-L-cysteine carboxy-lyase, EC 4.1.1.36
   H(+) + N-[(R)-4-phosphonatopantothenoyl]-L-cysteinate ⇌ CO(2) + D-pantetheine 4'-phosphate  (intracellular)
   Genes: coaBC [Natoc_0553]

10. ATP:pantetheine-4'-phosphate adenylyltransferase, EC 2.7.7.3
   H(+) + ATP + D-pantetheine 4'-phosphate ⇌ diphosphate(3-) + 3'-dephospho-CoA(2-)  (intracellular)
   Genes: NATOC_RS06640 [Natoc_1391]

11. Dephospho-CoA nucleotidohydrolase, EC 3.6.1.9
   H2O + 3'-dephospho-CoA(2-) ⇌ 2 H(+) + AMP + D-pantetheine 4'-phosphate  (intracellular)
   Genes: NATOC_RS06640 [Natoc_1391]

12. (R)-4'-Phosphopantothenate:L-cysteine ligase, EC 6.3.2.5
   H(+) + diphosphate(3-) + AMP + N-[(R)-4-phosphonatopantothenoyl]-L-cysteinate ⇌ ATP + (R)-4'-phosphopantothenate + L-cysteine zwitterion  (intracellular)
   Genes: coaBC [Natoc_0553]

13. (R)-4'-Phosphopantothenate:L-cysteine ligase, EC 6.3.2.5
   (R)-4'-phosphopantothenate + L-cysteine zwitterion + CTP(3-) ⇌ H(+) + diphosphate(3-) + CMP + N-[(R)-4-phosphonatopantothenoyl]-L-cysteinate  (intracellular)
   Genes: coaBC [Natoc_0553]

14. (R)-4-phosphopantoate:beta-alanine ligase (AMP-forming), EC 6.3.2.36
   H(+) + diphosphate(3-) + AMP + (R)-4'-phosphopantothenate ⇌ beta-alanine zwitterion + (R)-4-phosphonatopantoate + ATP  (intracellular)
   Genes: NATOC_RS12915 [Natoc_2690]

Genes: NATOC_RS15055, NATOC_RS03320, NATOC_RS12610, NATOC_RS07440, ilvD, NATOC_RS05320, ilvN, ilvB, NATOC_RS20540, coaBC, NATOC_RS19105, panB, ilvC, NATOC_RS06640, NATOC_RS12915, NATOC_RS12910

Subsystem: Pantothenate and CoA biosynthesis